Transport reactions in Homo sapiens (part 1 of 9)
Subsystem of model_modified (SysBioChalmers/EnzymeConstrained_humanModels), a genome-scale metabolic model of Homo sapiens. It holds 1760 reactions and 344 genes.

reaction | equation | compartment | EC | gene rule | PMID
HMR_7300 | (alpha-D-mannosyl)7-beta-D-mannosyl-diacetylchitobiosyl-L-asparagine, isoform B (protein) [endoplasmic reticulum] -> (alpha-D-mannosyl)7-beta-D-mannosyl-diacetylchitobiosyl-L-asparagine, isoform B (protein) [Golgi apparatus] | several | - | - | -
HMR_3481 | phytanoyl-CoA [cytosol] <-> phytanoyl-CoA [peroxisome] | several | - | SCP2 | -
HMR_1593 | 7alpha,12alpha-dihydroxycholest-4-en-3-one [cytosol] <-> 7alpha,12alpha-dihydroxycholest-4-en-3-one [endoplasmic reticulum] | several | - | - | 12543708
HMR_1619 | 3alpha,7alpha,12alpha-trihydroxy-5beta-cholestanate [cytosol] <-> 3alpha,7alpha,12alpha-trihydroxy-5beta-cholestanate [endoplasmic reticulum] | several | 6.2.1.7 | SLC27A5 or SLC27A2 | 12543708
HMR_1620: Cholate Coenzyme A Ligase | 3alpha,7alpha,12alpha-trihydroxy-5beta-cholestanate [cytosol] <-> 3alpha,7alpha,12alpha-trihydroxy-5beta-cholestanate [mitochondria] | several | 6.2.1.7 | SLC27A5 or SLC27A2 | 12543708
HMR_1622 | 3alpha,7alpha,12alpha-trihydroxy-5beta-cholestanate [cytosol] + ATP [cytosol] + H2O [cytosol] -> 3alpha,7alpha,12alpha-trihydroxy-5beta-cholestanate [peroxisome] + ADP [cytosol] + Pi [cytosol] | several | - | ABCD3 | 17173541
HMR_1630: 7Alpha-Hydroxycholest-4-En-3-One 12Alpha-Hydroxylase | 25(R)THCA-CoA [cytosol] <-> 25(R)THCA-CoA [mitochondria] | several | 1.14.13.95 | CYP8B1 | 12543708
HMR_1656 | choloyl-CoA [cytosol] <-> choloyl-CoA [peroxisome] | several | - | - | 10884298, 6469982
HMR_1665: Cholate Coenzyme A Ligase | cholate [peroxisome] -> cholate [cytosol] | several | 6.2.1.7 | SLC27A5 or SLC27A2 | 12543708
HMR_1849 | 2 ATP [cytosol] + cholate [cytosol] + 2 H2O [cytosol] -> 2 ADP [cytosol] + cholate [extracellular] + 2 Pi [cytosol] | several | - | ABCC3 | 14716480, 15209530, 15297262
HMR_8659 | cholate [extracellular] + HCO3- [cytosol] -> cholate [cytosol] + HCO3- [extracellular] | several | - | SLCO1B3 | -
HMR_8658 | ATP [cytosol] + cholate [cytosol] + H2O [cytosol] -> ADP [cytosol] + cholate [extracellular] + Pi [cytosol] | several | - | ABCC3 | -
CHOLATEt3: ABC Bile Acid Transporter | ATP [cytosol] + cholate [cytosol] + H2O [cytosol] -> ADP [cytosol] + cholate [extracellular] + H+ [cytosol] + Pi [cytosol] | several | 2.7.7.15 | ABCC3 | 9738950, 9806540, 9813153
HMR_1898 | glutathionyl-leukotriene C4 [cytosol] + HCO3- [cytosol] + noradrenaline [extracellular] <-> glutathionyl-leukotriene C4 [extracellular] + HCO3- [extracellular] + noradrenaline [cytosol] | several | - | SLCO1B3 | 14579113
HMR_1901 | glutathionyl-leukotriene C4 [cytosol] + HCO3- [cytosol] + serotonin [extracellular] <-> glutathionyl-leukotriene C4 [extracellular] + HCO3- [extracellular] + serotonin [cytosol] | several | - | SLCO1B3 | 14579113
HMR_1904 | acetylcholine [extracellular] + glutathionyl-leukotriene C4 [cytosol] + HCO3- [cytosol] <-> acetylcholine [cytosol] + glutathionyl-leukotriene C4 [extracellular] + HCO3- [extracellular] | several | - | SLCO1B3 | 14579113
HMR_1905 | acetylcholine [extracellular] + HCO3- [cytosol] + S-glutathionyl-2-4-dinitrobenzene [cytosol] <-> acetylcholine [cytosol] + HCO3- [extracellular] + S-glutathionyl-2-4-dinitrobenzene [extracellular] | several | - | SLCO1B3 | 14579113
HMR_1906 | acetylcholine [extracellular] + HCO3- [cytosol] + S-glutathionyl-ethacrynic acid [cytosol] <-> acetylcholine [cytosol] + HCO3- [extracellular] + S-glutathionyl-ethacrynic acid [extracellular] | several | - | SLCO1B3 | 14579113
HMR_6245 | acetylcholine [cytosol] <-> acetylcholine [extracellular] | several | - | SLC22A3 | 12883891
HMR_1899 | HCO3- [cytosol] + noradrenaline [extracellular] + S-glutathionyl-2-4-dinitrobenzene [cytosol] <-> HCO3- [extracellular] + noradrenaline [cytosol] + S-glutathionyl-2-4-dinitrobenzene [extracellular] | several | - | SLCO1B3 | 14579113
HMR_1900 | HCO3- [cytosol] + noradrenaline [extracellular] + S-glutathionyl-ethacrynic acid [cytosol] <-> HCO3- [extracellular] + noradrenaline [cytosol] + S-glutathionyl-ethacrynic acid [extracellular] | several | - | SLCO1B3 | 14579113
HMR_1902 | HCO3- [cytosol] + serotonin [extracellular] + S-glutathionyl-2-4-dinitrobenzene [cytosol] <-> HCO3- [extracellular] + serotonin [cytosol] + S-glutathionyl-2-4-dinitrobenzene [extracellular] | several | - | SLCO1B3 | 14579113
HMR_1903 | HCO3- [cytosol] + serotonin [extracellular] + S-glutathionyl-ethacrynic acid [cytosol] <-> HCO3- [extracellular] + serotonin [cytosol] + S-glutathionyl-ethacrynic acid [extracellular] | several | - | SLCO1B3 | 14579113
HMR_1907 | dopamine [extracellular] + glutathionyl-leukotriene C4 [cytosol] + HCO3- [cytosol] <-> dopamine [cytosol] + glutathionyl-leukotriene C4 [extracellular] + HCO3- [extracellular] | several | - | SLCO1B3 | 14579113
HMR_1908 | dopamine [extracellular] + HCO3- [cytosol] + S-glutathionyl-2-4-dinitrobenzene [cytosol] <-> dopamine [cytosol] + HCO3- [extracellular] + S-glutathionyl-2-4-dinitrobenzene [extracellular] | several | - | SLCO1B3 | 14579113
HMR_1909 | dopamine [extracellular] + HCO3- [cytosol] + S-glutathionyl-ethacrynic acid [cytosol] <-> dopamine [cytosol] + HCO3- [extracellular] + S-glutathionyl-ethacrynic acid [extracellular] | several | - | SLCO1B3 | 14579113
HMR_6732 | dopamine [cytosol] <-> dopamine [extracellular] | several | - | SLC22A3 or SLC29A4 | 12883891
DOPAENT4tc: Dopa Transport by Ent4 | dopamine [extracellular] + H+ [extracellular] <-> dopamine [cytosol] + H+ [cytosol] | several | - | SLC29A4 | -
HMR_7636 | 2 ATP [cytosol] + 3 dopamine [cytosol] + 2 H2O [cytosol] -> 2 ADP [cytosol] + 3 dopamine [extracellular] + 2 Pi [cytosol] | several | - | SLC18A2 | -
DOPAVESSEC: Secretion of Dopamine via Secretory Vesicle (ATP Driven) | ATP [cytosol] + dopamine [cytosol] + H2O [cytosol] -> ADP [cytosol] + dopamine [extracellular] + H+ [cytosol] + Pi [cytosol] | several | 2.1.1.6 | SLC18A2 | 12827358, 15383652
HMR_6068 | glutathionyl-leukotriene C4 [cytosol] + HCO3- [cytosol] + lithocholate [extracellular] <-> glutathionyl-leukotriene C4 [extracellular] + HCO3- [extracellular] + lithocholate [cytosol] | several | - | SLCO1A2 and SLCO1B3 | 11076394, 11076396, 14579113
HMR_6083 | glutathionyl-leukotriene C4 [cytosol] + glycoursodeoxycholate [extracellular] + HCO3- [cytosol] <-> glutathionyl-leukotriene C4 [extracellular] + glycoursodeoxycholate [cytosol] + HCO3- [extracellular] | several | - | SLCO1A2 and SLCO1B3 | 11076394, 11076396, 14579113
HMR_6082 | HCO3- [cytosol] + S-glutathionyl-ethacrynic acid [cytosol] + tauroursodeoxycholate [extracellular] <-> HCO3- [extracellular] + S-glutathionyl-ethacrynic acid [extracellular] + tauroursodeoxycholate [cytosol] | several | - | SLCO1A2 and SLCO1B3 | 11076394, 11076396, 14579113
HMR_6091 | HCO3- [cytosol] + S-glutathionyl-ethacrynic acid [cytosol] + sulfotaurolithocholate [extracellular] <-> HCO3- [extracellular] + S-glutathionyl-ethacrynic acid [extracellular] + sulfotaurolithocholate [cytosol] | several | - | SLCO1A2 and SLCO1B3 | 11076394, 11076396, 14579113
C04483t2: Transport of Deoxycholate, Antiport with Bicarbonate | 3alpha,12alpha-dihydroxy-5beta-cholanate [cytosol] + HCO3- [extracellular] <-> HCO3- [cytosol] + 3alpha,12alpha-dihydroxy-5beta-cholanate [extracellular] | several | - | - | 9334206
HMR_1878 | HCO3- [cytosol] + taurocholate [extracellular] -> HCO3- [extracellular] + taurocholate [cytosol] | several | - | SLCO4A1 or SLCO1B3 | -
C05463t2: Transport of Taurodeoxycholate, Antiport with Bicarbonate | HCO3- [extracellular] + taurodeoxycholate [cytosol] <-> HCO3- [cytosol] + taurodeoxycholate [extracellular] | several | - | - | 9334206
HMR_1914 | HCO3- [cytosol] + sulfate [extracellular] -> HCO3- [extracellular] + sulfate [cytosol] | several | - | SLC26A1 or SLC26A2 | 12759755
CE1273t2: Transport of 5Beta-Cholestane-3Alpha, 7Alpha, 12Alpha, 24S, 25-Pentol, Atiport with Bicarbonate | HCO3- [extracellular] + 5beta-cholestane-3alpha,7alpha,12alpha,24s,25-pentol [cytosol] <-> HCO3- [cytosol] + 5beta-cholestane-3alpha,7alpha,12alpha,24s,25-pentol [extracellular] | several | - | - | 9334206
HMR_4946 | 2 HCO3- [cytosol] + sulfate [extracellular] -> 2 HCO3- [extracellular] + sulfate [cytosol] | several | - | SLC26A1 or SLC26A2 | 12759755
12DHCHOLt: 12-Dehydrocholic acid transport via bicarbonate countertransport | HCO3- [cytosol] + 12-Dehydrocholic acid; 12-Oxodeoxycholic acid; 12oxo-3alpha,7alpha-Dihydroxy-5beta-cholan-24-oic acid [extracellular] <-> HCO3- [extracellular] + 12-Dehydrocholic acid; 12-Oxodeoxycholic acid; 12oxo-3alpha,7alpha-Dihydroxy-5beta-cholan-24-oic acid [cytosol] | several | - | SLCO1B3 or SLC51A | 25210150, 26579438
12DHCHOLabc: 12-Dehydrocholic acid ABC bile acid transporter | ATP [cytosol] + H2O [cytosol] + 12-Dehydrocholic acid; 12-Oxodeoxycholic acid; 12oxo-3alpha,7alpha-Dihydroxy-5beta-cholan-24-oic acid [cytosol] -> ADP [cytosol] + H+ [cytosol] + Pi [cytosol] + 12-Dehydrocholic acid; 12-Oxodeoxycholic acid; 12oxo-3alpha,7alpha-Dihydroxy-5beta-cholan-24-oic acid [extracellular] | several | - | ABCC3 or ABCC4 | 25210150, 26579438, 23506869
3DHCDCHOLt: 3-Dehydrochenodeoxycholic acid transport via bicarbonate countertransport | HCO3- [cytosol] + 3-Dehydrochenodeoxychollyc acid; 7oxo-3alpha-hydroxy-5beta-cholan-24-oic acid [extracellular] <-> HCO3- [extracellular] + 3-Dehydrochenodeoxychollyc acid; 7oxo-3alpha-hydroxy-5beta-cholan-24-oic acid [cytosol] | several | - | SLCO1B3 or SLC51A | 25210150, 26579438
3DHCDCHOLabc: 3-Dehydrochenodeoxycholic acid ABC bile acid transporter | ATP [cytosol] + H2O [cytosol] + 3-Dehydrochenodeoxychollyc acid; 7oxo-3alpha-hydroxy-5beta-cholan-24-oic acid [cytosol] -> ADP [cytosol] + H+ [cytosol] + Pi [cytosol] + 3-Dehydrochenodeoxychollyc acid; 7oxo-3alpha-hydroxy-5beta-cholan-24-oic acid [extracellular] | several | - | ABCC3 or ABCC4 | 25210150, 26579438, 23506869
3DHCHOLt: 3-Dehydrocholic acid  transport via bicarbonate countertransport | HCO3- [cytosol] + 3-Dehydrocholic acid; 3oxo-7alpha,12alpha-Dihydroxy-5beta-cholan-24-oic acid [extracellular] <-> HCO3- [extracellular] + 3-Dehydrocholic acid; 3oxo-7alpha,12alpha-Dihydroxy-5beta-cholan-24-oic acid [cytosol] | several | - | SLCO1B3 or SLC51A | 25210150, 26579438
3DHCHOLabc: 3-Dehydrocholic acid  ABC bile acid transporter | ATP [cytosol] + H2O [cytosol] + 3-Dehydrocholic acid; 3oxo-7alpha,12alpha-Dihydroxy-5beta-cholan-24-oic acid [cytosol] -> ADP [cytosol] + H+ [cytosol] + Pi [cytosol] + 3-Dehydrocholic acid; 3oxo-7alpha,12alpha-Dihydroxy-5beta-cholan-24-oic acid [extracellular] | several | - | ABCC3 or ABCC4 | 25210150, 26579438, 23506869
3DHDCAt: 3-dehydro-deoxycholic acid transport via bicarbonate countertransport | HCO3- [cytosol] + 3-dehydro-Deoxycholate [extracellular] <-> HCO3- [extracellular] + 3-dehydro-Deoxycholate [cytosol] | several | - | SLCO1B3 or SLC51A | 25210150, 26579438
3DHDCAabc: 3-dehydro-deoxycholic acid ABC bile acid transporter | ATP [cytosol] + H2O [cytosol] + 3-dehydro-Deoxycholate [cytosol] -> ADP [cytosol] + H+ [cytosol] + Pi [cytosol] + 3-dehydro-Deoxycholate [extracellular] | several | - | ABCC3 | 25210150, 26579438
3DHLCAt: 3-dehydro-lithocholic acid transport via bicarbonate countertransport | HCO3- [cytosol] + 3-dehydro-Lithocholate [extracellular] <-> HCO3- [extracellular] + 3-dehydro-Lithocholate [cytosol] | several | - | SLCO1B3 or SLC51A | 25210150, 26579438
3DHLCAabc: 3-dehydro-lithocholic acid ABC bile acid transporter | ATP [cytosol] + H2O [cytosol] + 3-dehydro-Lithocholate [cytosol] -> ADP [cytosol] + H+ [cytosol] + Pi [cytosol] + 3-dehydro-Lithocholate [extracellular] | several | - | ABCC3 | 25210150, 26579438
7DHCDCHOLt: 7-Dehydrochenodeoxycholic acid transport via bicarbonate countertransport | HCO3- [cytosol] + 7-Dehydrochenodeoxycholic acid; 7oxo-3alpha-hydroxy-5beta-cholan-24-oic acid [extracellular] <-> HCO3- [extracellular] + 7-Dehydrochenodeoxycholic acid; 7oxo-3alpha-hydroxy-5beta-cholan-24-oic acid [cytosol] | several | - | SLCO1B3 or SLC51A | 25210150, 26579438
7DHCDCHOLabc: 7-Dehydrochenodeoxycholic acid ABC bile acid transporter | ATP [cytosol] + H2O [cytosol] + 7-Dehydrochenodeoxycholic acid; 7oxo-3alpha-hydroxy-5beta-cholan-24-oic acid [cytosol] -> ADP [cytosol] + H+ [cytosol] + Pi [cytosol] + 7-Dehydrochenodeoxycholic acid; 7oxo-3alpha-hydroxy-5beta-cholan-24-oic acid [extracellular] | several | - | ABCC3 or ABCC4 | 25210150, 26579438, 23506869
7DHCHOLt: 7-Dehydrocholic acid transport via bicarbonate countertransport | HCO3- [cytosol] + 7-Dehydrocholic acid; 7-Oxodeoxycholic acid; 7oxo-3alpha,12alpha-Dihydroxy-5beta-cholan-24-oic acid [extracellular] <-> HCO3- [extracellular] + 7-Dehydrocholic acid; 7-Oxodeoxycholic acid; 7oxo-3alpha,12alpha-Dihydroxy-5beta-cholan-24-oic acid [cytosol] | several | - | SLCO1B3 or SLC51A | 25210150, 26579438
7DHCHOLabc: 7-Dehydrocholic acid ABC bile acid transporter | ATP [cytosol] + H2O [cytosol] + 7-Dehydrocholic acid; 7-Oxodeoxycholic acid; 7oxo-3alpha,12alpha-Dihydroxy-5beta-cholan-24-oic acid [cytosol] -> ADP [cytosol] + H+ [cytosol] + Pi [cytosol] + 7-Dehydrocholic acid; 7-Oxodeoxycholic acid; 7oxo-3alpha,12alpha-Dihydroxy-5beta-cholan-24-oic acid [extracellular] | several | - | ABCC3 or ABCC4 | 25210150, 26579438, 23506869
CA3St: Cholic acid 3-sulfate transport via bicarbonate countertransport | HCO3- [cytosol] + Cholic acid 3-sulfate [extracellular] <-> HCO3- [extracellular] + Cholic acid 3-sulfate [cytosol] | several | - | SLCO1B3 | 19131563
CA3Sabc: Cholic acid 3-sulfate ABC bile acid transporter | ATP [cytosol] + H2O [cytosol] + Cholic acid 3-sulfate [cytosol] -> ADP [cytosol] + H+ [cytosol] + Pi [cytosol] + Cholic acid 3-sulfate [extracellular] | several | - | ABCC3 or ABCG2 or ABCC4 | 19131563, 25210150
HC02220t: Chenodeoxycholic acid 3-sulfate transport via bicarbonate countertransport | HCO3- [cytosol] + sulfochenodeoxycholate [extracellular] <-> HCO3- [extracellular] + sulfochenodeoxycholate [cytosol] | several | - | SLCO1B3 | 19131563
COPROSTt: Coprostanol transport via bicarbonate countertransport | HCO3- [cytosol] + Coprostanol [extracellular] <-> HCO3- [extracellular] + Coprostanol [cytosol] | several | - | SLCO1B3 or SLC51A | 25210150, 26579438
COPROSTabc: Coprostanol ABC bile acid transporter | ATP [cytosol] + H2O [cytosol] + Coprostanol [cytosol] -> ADP [cytosol] + H+ [cytosol] + Pi [cytosol] + Coprostanol [extracellular] | several | - | ABCC3 or ABCC4 | 25210150, 26579438, 23506869
DCA3St: Deoxycholic acid 3-sulfate transport via bicarbonate countertransport | HCO3- [cytosol] + Deoxycholic acid 3-sulfate [extracellular] <-> HCO3- [extracellular] + Deoxycholic acid 3-sulfate [cytosol] | several | - | SLCO1B3 | 19131563
DCA3Sabc: Deoxycholic acid 3-sulfate ABC bile acid transporter | ATP [cytosol] + H2O [cytosol] + Deoxycholic acid 3-sulfate [cytosol] -> ADP [cytosol] + H+ [cytosol] + Pi [cytosol] + Deoxycholic acid 3-sulfate [extracellular] | several | - | ABCC3 or ABCG2 or ABCC4 | 19131563, 25210150
GCA3St: Glycocholic acid 3-sulfate transport via bicarbonate countertransport | HCO3- [cytosol] + Glycocholic acid 3-sulfate [extracellular] <-> HCO3- [extracellular] + Glycocholic acid 3-sulfate [cytosol] | several | - | SLCO1B3 | 19131563
GCA3Sabc: Glycocholic acid 3-sulfate ABC bile acid transporter | ATP [cytosol] + H2O [cytosol] + Glycocholic acid 3-sulfate [cytosol] -> ADP [cytosol] + H+ [cytosol] + Pi [cytosol] + Glycocholic acid 3-sulfate [extracellular] | several | - | ABCC3 or ABCG2 or ABCC4 | 19131563, 25210150
GCDCA3St: Glycochenodeoxycholic acid 3-sulfate via bicarbonate countertransport | HCO3- [cytosol] + Glycochenodeoxycholic acid 3-sulfate [extracellular] <-> HCO3- [extracellular] + Glycochenodeoxycholic acid 3-sulfate [cytosol] | several | - | SLCO1B3 | 19131563
GCDCA3Sabc: Glycochenodeoxycholic acid 3-sulfate ABC bile acid transporter | ATP [cytosol] + H2O [cytosol] + Glycochenodeoxycholic acid 3-sulfate [cytosol] -> ADP [cytosol] + H+ [cytosol] + Pi [cytosol] + Glycochenodeoxycholic acid 3-sulfate [extracellular] | several | - | ABCC3 or ABCG2 or ABCC4 | 19131563, 25210150
GDCA3St: Glycodeoxycholic acid 3-sulfate via bicarbonate countertransport | HCO3- [cytosol] + Glycodeoxycholic acid 3-sulfate [extracellular] <-> HCO3- [extracellular] + Glycodeoxycholic acid 3-sulfate [cytosol] | several | - | SLCO1B3 | 19131563
GDCA3Sabc: Glycodeoxycholic acid 3-sulfate ABC bile acid transporter | ATP [cytosol] + H2O [cytosol] + Glycodeoxycholic acid 3-sulfate [cytosol] -> ADP [cytosol] + H+ [cytosol] + Pi [cytosol] + Glycodeoxycholic acid 3-sulfate [extracellular] | several | - | ABCC3 or ABCG2 or ABCC4 | 19131563, 25210150
GUDCA3St: Glycoursodeoxycholic acid 3-sulfate via bicarbonate countertransport | HCO3- [cytosol] + Glycoursodeoxycholic acid 3-sulfate [extracellular] <-> HCO3- [extracellular] + Glycoursodeoxycholic acid 3-sulfate [cytosol] | several | - | SLCO1B3 | 19131563
GUDCA3Sabc: Glycoursodeoxycholic acid 3-sulfate ABC bile acid transporter | ATP [cytosol] + H2O [cytosol] + Glycoursodeoxycholic acid 3-sulfate [cytosol] -> ADP [cytosol] + H+ [cytosol] + Pi [cytosol] + Glycoursodeoxycholic acid 3-sulfate [extracellular] | several | - | ABCC3 or ABCG2 or ABCC4 | 19131563, 25210150
HYOCHOLt: hyocholic acid transport via bicarbonate countertransport | HCO3- [cytosol] + Hyocholic acid; gamma-Muricholate [extracellular] <-> HCO3- [extracellular] + Hyocholic acid; gamma-Muricholate [cytosol] | several | - | SLCO1B3 or SLC51A | 25210150, 26579438
HYOCHOLabc: hyocholic acid ABC bile acid transporter | ATP [cytosol] + H2O [cytosol] + Hyocholic acid; gamma-Muricholate [cytosol] -> ADP [cytosol] + H+ [cytosol] + Pi [cytosol] + Hyocholic acid; gamma-Muricholate [extracellular] | several | - | ABCC3 | 25210150, 26579438
ICDCHOLt: Isochenodeoxycholic acid transport via bicarbonate countertransport | HCO3- [cytosol] + Isochenodeoxycholic acid; 3beta,7alpha-Dihydroxy-5beta-cholanic acid [extracellular] <-> HCO3- [extracellular] + Isochenodeoxycholic acid; 3beta,7alpha-Dihydroxy-5beta-cholanic acid [cytosol] | several | - | SLCO1B3 or SLC51A | 25210150, 26579438
ICDCHOLabc: Isochenodeoxycholic acid ABC bile acid transporter | ATP [cytosol] + H2O [cytosol] + Isochenodeoxycholic acid; 3beta,7alpha-Dihydroxy-5beta-cholanic acid [cytosol] -> ADP [cytosol] + H+ [cytosol] + Pi [cytosol] + Isochenodeoxycholic acid; 3beta,7alpha-Dihydroxy-5beta-cholanic acid [extracellular] | several | - | ABCC3 or ABCC4 | 25210150, 26579438, 23506869
ISOCHOLt: Isocholic acid transport via bicarbonate countertransport | HCO3- [cytosol] + Isochenodeoxycholic acid; 3beta,7alpha,12alpha-Trihydroxy-5beta-cholanic acid [extracellular] <-> HCO3- [extracellular] + Isochenodeoxycholic acid; 3beta,7alpha,12alpha-Trihydroxy-5beta-cholanic acid [cytosol] | several | - | SLCO1B3 or SLC51A | 25210150, 26579438
ISOCHOLabc: Isocholic acid ABC bile acid transporter | ATP [cytosol] + H2O [cytosol] + Isochenodeoxycholic acid; 3beta,7alpha,12alpha-Trihydroxy-5beta-cholanic acid [cytosol] -> ADP [cytosol] + H+ [cytosol] + Pi [cytosol] + Isochenodeoxycholic acid; 3beta,7alpha,12alpha-Trihydroxy-5beta-cholanic acid [extracellular] | several | - | ABCC3 or ABCC4 | 25210150, 26579438, 23506869
LCA3St: Lithocholic acid 3-sulfate transport via bicarbonate countertransport | HCO3- [cytosol] + Lithocholic acid 3-sulfate [extracellular] <-> HCO3- [extracellular] + Lithocholic acid 3-sulfate [cytosol] | several | - | SLCO1B3 | 19131563
LCA3Sabc: Lithocholic acid 3-sulfate ABC bile acid transporter | ATP [cytosol] + H2O [cytosol] + Lithocholic acid 3-sulfate [cytosol] -> ADP [cytosol] + H+ [cytosol] + Pi [cytosol] + Lithocholic acid 3-sulfate [extracellular] | several | - | ABCC3 or ABCG2 or ABCC4 | 19131563, 25210150
TCA3St: Taurocholic acid 3-sulfate transport via bicarbonate countertransport | HCO3- [cytosol] + Taurocholic acid 3-sulfate [extracellular] <-> HCO3- [extracellular] + Taurocholic acid 3-sulfate [cytosol] | several | - | SLCO1B3 | 19131563
TCDCA3St: Taurochenodeoxycholic acid 3-sulfate transport via bicarbonate countertransport | HCO3- [cytosol] + Taurochenodeoxycholic acid 3-sulfate [extracellular] <-> HCO3- [extracellular] + Taurochenodeoxycholic acid 3-sulfate [cytosol] | several | - | SLCO1B3 | 19131563
TDCA3St: Taurodeoxycholic acid 3-sulfate transport via bicarbonate countertransport | HCO3- [cytosol] + Taurodeoxycholic acid 3-sulfate [extracellular] <-> HCO3- [extracellular] + Taurodeoxycholic acid 3-sulfate [cytosol] | several | - | SLCO1B3 | 19131563
THYOCHOLt: taurohyocholic acid transport via bicarbonate countertransport | HCO3- [cytosol] + Taurohyocholic acid; N-(3alpha,6alpha,7alpha-Trihydroxy-5beta-cholan-24-oyl)taurine [extracellular] <-> HCO3- [extracellular] + Taurohyocholic acid; N-(3alpha,6alpha,7alpha-Trihydroxy-5beta-cholan-24-oyl)taurine [cytosol] | several | - | SLCO1B3 or SLC51A | 25210150, 26579438
TUDCA3St: Tauroursodeoxycholic acid 3-sulfate transport via bicarbonate countertransport | HCO3- [cytosol] + Tauroursodeoxycholic acid 3-sulfate [extracellular] <-> HCO3- [extracellular] + Tauroursodeoxycholic acid 3-sulfate [cytosol] | several | - | SLCO1B3 | 19131563
UCHOLt: Ursocholic acid transport via bicarbonate countertransport | HCO3- [cytosol] + Ursocholic acid; 3alpha,7beta,12alpha-Trihydroxy-5beta-cholan-24-oic acid; 3alpha,7beta,12alpha-Trihydroxy-5beta-cholanic acid; 7beta-Hydroxyisocholic acid; 7-Epicholic acid [extracellular] <-> HCO3- [extracellular] + Ursocholic acid; 3alpha,7beta,12alpha-Trihydroxy-5beta-cholan-24-oic acid; 3alpha,7beta,12alpha-Trihydroxy-5beta-cholanic acid; 7beta-Hydroxyisocholic acid; 7-Epicholic acid [cytosol] | several | - | SLCO1B3 or SLC51A | 25210150, 26579438
UDCA3St: Ursodeoxycholic acid 3-sulfate transport via bicarbonate countertransport | HCO3- [cytosol] + Ursodeoxycholic acid 3-sulfate [extracellular] <-> HCO3- [extracellular] + Ursodeoxycholic acid 3-sulfate [cytosol] | several | - | SLCO1B3 | 19131563
UDCHOLt: Ursodeoxycholic acid transport via bicarbonate countertransport | HCO3- [cytosol] + ursodeoxycholate [extracellular] <-> HCO3- [extracellular] + ursodeoxycholate [cytosol] | several | - | SLCO1B3 or SLC51A | 25210150, 26579438
HC02194te: Transport of Bile Acid, Ursodeoxycholate, Active Transport | ATP [cytosol] + H2O [cytosol] + ursodeoxycholate [cytosol] -> ADP [cytosol] + H+ [cytosol] + Pi [cytosol] + ursodeoxycholate [extracellular] | several | - | ABCC3 or ABCC4 | 19498215
UDCA3Sabc: Ursodeoxycholic acid 3-sulfate ABC bile acid transporter | ATP [cytosol] + H2O [cytosol] + Ursodeoxycholic acid 3-sulfate [cytosol] -> ADP [cytosol] + H+ [cytosol] + Pi [cytosol] + Ursodeoxycholic acid 3-sulfate [extracellular] | several | - | ABCC3 or ABCG2 or ABCC4 | 19131563, 25210150
UCHOLabc: Ursocholic acid ABC bile acid transporter | ATP [cytosol] + H2O [cytosol] + Ursocholic acid; 3alpha,7beta,12alpha-Trihydroxy-5beta-cholan-24-oic acid; 3alpha,7beta,12alpha-Trihydroxy-5beta-cholanic acid; 7beta-Hydroxyisocholic acid; 7-Epicholic acid [cytosol] -> ADP [cytosol] + H+ [cytosol] + Pi [cytosol] + Ursocholic acid; 3alpha,7beta,12alpha-Trihydroxy-5beta-cholan-24-oic acid; 3alpha,7beta,12alpha-Trihydroxy-5beta-cholanic acid; 7beta-Hydroxyisocholic acid; 7-Epicholic acid [extracellular] | several | - | ABCC3 or ABCC4 | 25210150, 26579438, 23506869
TUDCA3Sabc: Tauroursodeoxycholic acid 3-sulfate ABC bile acid transporter | ATP [cytosol] + H2O [cytosol] + Tauroursodeoxycholic acid 3-sulfate [cytosol] -> ADP [cytosol] + H+ [cytosol] + Pi [cytosol] + Tauroursodeoxycholic acid 3-sulfate [extracellular] | several | - | ABCC3 or ABCG2 or ABCC4 | 19131563, 25210150
THYOCHOLabc: taurohyocholic acid ABC bile acid transporter | ATP [cytosol] + H2O [cytosol] + Taurohyocholic acid; N-(3alpha,6alpha,7alpha-Trihydroxy-5beta-cholan-24-oyl)taurine [cytosol] -> ADP [cytosol] + H+ [cytosol] + Pi [cytosol] + Taurohyocholic acid; N-(3alpha,6alpha,7alpha-Trihydroxy-5beta-cholan-24-oyl)taurine [extracellular] | several | - | ABCC3 | 25210150, 26579438
TDCA3Sabc: Taurodeoxycholic acid 3-sulfate ABC bile acid transporter | ATP [cytosol] + H2O [cytosol] + Taurodeoxycholic acid 3-sulfate [cytosol] -> ADP [cytosol] + H+ [cytosol] + Pi [cytosol] + Taurodeoxycholic acid 3-sulfate [extracellular] | several | - | ABCC3 or ABCG2 or ABCC4 | 19131563, 25210150
TCDCA3Sabc: Taurochenodeoxycholic acid 3-sulfate ABC bile acid transporter | ATP [cytosol] + H2O [cytosol] + Taurochenodeoxycholic acid 3-sulfate [cytosol] -> ADP [cytosol] + H+ [cytosol] + Pi [cytosol] + Taurochenodeoxycholic acid 3-sulfate [extracellular] | several | - | ABCC3 or ABCG2 or ABCC4 | 19131563, 25210150
TCA3Sabc: Taurocholic acid 3-sulfate ABC bile acid transporter | ATP [cytosol] + H2O [cytosol] + Taurocholic acid 3-sulfate [cytosol] -> ADP [cytosol] + H+ [cytosol] + Pi [cytosol] + Taurocholic acid 3-sulfate [extracellular] | several | - | ABCC3 or ABCG2 or ABCC4 | 19131563, 25210150
HC02220te: Transport of Bile Acid, Sulfochenodeoxycholate, Active Transport | ATP [cytosol] + H2O [cytosol] + sulfochenodeoxycholate [cytosol] -> ADP [cytosol] + H+ [cytosol] + Pi [cytosol] + sulfochenodeoxycholate [extracellular] | several | - | ABCC3 or ABCG2 or ABCC4 | 19498215
HMR_6530 | chloride [extracellular] + 2 sulfate [cytosol] -> chloride [cytosol] + 2 sulfate [extracellular] | several | - | SLC26A6 | -
HMR_5990 | chloride [cytosol] + K+ [cytosol] -> chloride [extracellular] + K+ [extracellular] | several | - | SLC12A7 or SLC12A4 or SLC12A6 | 12739168, 8663127
HMR_4956 | 2 chloride [extracellular] + K+ [extracellular] + Na+ [extracellular] -> 2 chloride [cytosol] + K+ [cytosol] + Na+ [cytosol] | several | - | SLC12A2 | 12739168, 8640224
HMR_5454 | chloride [extracellular] + 2 Na+ [extracellular] + taurine [extracellular] -> chloride [cytosol] + 2 Na+ [cytosol] + taurine [cytosol] | several | - | SLC6A6 | 12719981
HMR_4986 | taurine [cytosol] <-> taurine [peroxisome] | several | - | SLC6A6 | -
HMR_5452 | Na+ [cytosol] + taurine [cytosol] <-> Na+ [peroxisome] + taurine [peroxisome] | several | - | SLC6A6 | -
HMR_6525 | chloride [extracellular] + HCO3- [cytosol] -> chloride [cytosol] + HCO3- [extracellular] | several | - | CELSR3 or SLC4A2 | -
HMR_6526 | 2 chloride [extracellular] + Na+ [extracellular] + NH4+ [extracellular] -> 2 chloride [cytosol] + Na+ [cytosol] + NH4+ [cytosol] | several | - | SLC12A2 | -
HMR_6527 | chloride [extracellular] + NH4+ [extracellular] -> chloride [cytosol] + NH4+ [cytosol] | several | - | SLC12A7 or SLC12A4 or SLC12A6 | -
HMR_6531 | 2 chloride [extracellular] + oxalate [cytosol] -> 2 chloride [cytosol] + oxalate [extracellular] | several | - | SLC26A6 | -
HMR_7902 | 2 HCO3- [cytosol] + oxalate [extracellular] -> 2 HCO3- [extracellular] + oxalate [cytosol] | several | - | SLC26A1 or SLC26A2 | -
HMR_8736 | oxalate [cytosol] + 2 sulfate [extracellular] -> oxalate [extracellular] + 2 sulfate [cytosol] | several | - | SLC26A6 | -
HMR_4863 | succinate [cytosol] + sulfate [mitochondria] <-> succinate [mitochondria] + sulfate [cytosol] | several | - | SLC25A10 | 14598172, 10585886, 4424886, 4441366, 5099217, 8329439
HMR_4851 | AKG [cytosol] + succinate [mitochondria] <-> AKG [mitochondria] + succinate [cytosol] | several | - | SLC25A10 | 14598172, 17173541, 18406340, 10585886, 4424886, 4441366, 5099217, 8329439
HMR_4852 | AKG [cytosol] + malate [mitochondria] <-> AKG [mitochondria] + malate [cytosol] | several | - | SLC25A11 | 14598172, 17173541, 18406340, 10585886, 4424886, 4441366, 5099217, 8329439
HMR_6286 | AKG [mitochondria] + citrate [cytosol] + H+ [cytosol] -> AKG [cytosol] + citrate [mitochondria] + H+ [mitochondria] | several | - | SLC25A1 | 14598172
HMR_6014 | AKG [cytosol] + pyruvate [extracellular] <-> AKG [extracellular] + pyruvate [cytosol] | several | - | SLC16A7 or SLC16A3 or SLC16A1 or SLC16A4 or SLC16A5 | 12739169
HMR_4933 | AKG [extracellular] + Na+ [extracellular] -> AKG [cytosol] + Na+ [cytosol] | several | - | SLC25A19 | 11287335, 11327718
HMR_6022 | acetate [extracellular] + AKG [cytosol] <-> acetate [cytosol] + AKG [extracellular] | several | - | SLC16A7 or SLC16A3 or SLC16A1 or SLC16A4 or SLC16A5 | 12739169
HMR_6001 | acetate [cytosol] + acetoacetate [extracellular] <-> acetate [extracellular] + acetoacetate [cytosol] | several | - | SLC16A7 or SLC16A3 or SLC16A1 or SLC16A4 or SLC16A5 | 12739169
HMR_4935 | acetate [extracellular] + H+ [extracellular] -> acetate [cytosol] + H+ [cytosol] | several | - | SLC16A7 or SLC16A3 or SLC16A1 or SLC16A4 or SLC16A5 | 12107270, 12739169, 12829793, 17173541, 17245649, 18305372, 18375207, 8476015, 8557697, 9651205, 9786900
HMR_6008 | 2-hydroxybutyrate [cytosol] + acetate [extracellular] <-> 2-hydroxybutyrate [extracellular] + acetate [cytosol] | several | - | SLC16A7 or SLC16A3 or SLC16A1 or SLC16A4 or SLC16A5 | 12739169
HMR_6006 | 2-hydroxybutyrate [cytosol] + acetoacetate [extracellular] <-> 2-hydroxybutyrate [extracellular] + acetoacetate [cytosol] | several | - | SLC16A7 or SLC16A3 or SLC16A1 or SLC16A4 or SLC16A5 | 12739169
HMR_6007 | 2-hydroxybutyrate [cytosol] + pyruvate [extracellular] <-> 2-hydroxybutyrate [extracellular] + pyruvate [cytosol] | several | - | SLC16A7 or SLC16A3 or SLC16A1 or SLC16A4 or SLC16A5 | 12739169
HMR_6009 | 2-hydroxybutyrate [cytosol] + formate [extracellular] <-> 2-hydroxybutyrate [extracellular] + formate [cytosol] | several | - | SLC16A7 or SLC16A3 or SLC16A1 or SLC16A4 or SLC16A5 | 12739169
HMR_6010 | 2-hydroxybutyrate [cytosol] + propanoate [extracellular] <-> 2-hydroxybutyrate [extracellular] + propanoate [cytosol] | several | - | SLC16A7 or SLC16A3 or SLC16A1 or SLC16A4 or SLC16A5 | 12739169
HMR_6011 | 2-hydroxybutyrate [cytosol] + L-lactate [extracellular] <-> 2-hydroxybutyrate [extracellular] + L-lactate [cytosol] | several | - | SLC16A7 or SLC16A3 or SLC16A1 or SLC16A4 or SLC16A5 | 12739169
HMR_6012 | 2-hydroxybutyrate [cytosol] + butyrate [extracellular] <-> 2-hydroxybutyrate [extracellular] + butyrate [cytosol] | several | - | SLC16A7 or SLC16A3 or SLC16A1 or SLC16A4 or SLC16A5 | 12739169
HMR_6013 | 2-hydroxybutyrate [cytosol] + retinoate [extracellular] <-> 2-hydroxybutyrate [extracellular] + retinoate [cytosol] | several | - | SLC16A7 or SLC16A3 or SLC16A1 or SLC16A4 or SLC16A5 | 12739169
HMR_6030 | 2-hydroxybutyrate [cytosol] + AKG [extracellular] <-> 2-hydroxybutyrate [extracellular] + AKG [cytosol] | several | - | SLC16A7 or SLC16A3 or SLC16A1 or SLC16A4 or SLC16A5 | 12739169
HMR_6054 | (R)-3-hydroxybutanoate [cytosol] + 2-hydroxybutyrate [extracellular] <-> (R)-3-hydroxybutanoate [extracellular] + 2-hydroxybutyrate [cytosol] | several | - | SLC16A7 or SLC16A3 or SLC16A1 or SLC16A4 or SLC16A5 | 12739169
HMR_5018 | (R)-3-hydroxybutanoate [extracellular] + H+ [extracellular] -> (R)-3-hydroxybutanoate [cytosol] + H+ [cytosol] | several | - | SLC16A7 or SLC16A3 or SLC16A1 or SLC16A4 or SLC16A5 | 12739169, 18305372
HMR_6021 | (R)-3-hydroxybutanoate [cytosol] + pyruvate [extracellular] <-> (R)-3-hydroxybutanoate [extracellular] + pyruvate [cytosol] | several | - | SLC16A7 or SLC16A3 or SLC16A1 or SLC16A4 or SLC16A5 | 12739169
HMR_6029 | (R)-3-hydroxybutanoate [cytosol] + AKG [extracellular] <-> (R)-3-hydroxybutanoate [extracellular] + AKG [cytosol] | several | - | SLC16A7 or SLC16A3 or SLC16A1 or SLC16A4 or SLC16A5 | 12739169
HMR_6036 | (R)-3-hydroxybutanoate [cytosol] + acetate [extracellular] <-> (R)-3-hydroxybutanoate [extracellular] + acetate [cytosol] | several | - | SLC16A7 or SLC16A3 or SLC16A1 or SLC16A4 or SLC16A5 | 12739169
HMR_6041 | (R)-3-hydroxybutanoate [cytosol] + formate [extracellular] <-> (R)-3-hydroxybutanoate [extracellular] + formate [cytosol] | several | - | SLC16A7 or SLC16A3 or SLC16A1 or SLC16A4 or SLC16A5 | 12739169
HMR_6045 | (R)-3-hydroxybutanoate [cytosol] + propanoate [extracellular] <-> (R)-3-hydroxybutanoate [extracellular] + propanoate [cytosol] | several | - | SLC16A7 or SLC16A3 or SLC16A1 or SLC16A4 or SLC16A5 | 12739169
HMR_6047 | (R)-3-hydroxybutanoate [cytosol] + acetoacetate [extracellular] <-> (R)-3-hydroxybutanoate [extracellular] + acetoacetate [cytosol] | several | - | SLC16A7 or SLC16A3 or SLC16A1 or SLC16A4 or SLC16A5 | 12739169
HMR_6050 | (R)-3-hydroxybutanoate [cytosol] + L-lactate [extracellular] <-> (R)-3-hydroxybutanoate [extracellular] + L-lactate [cytosol] | several | - | SLC16A7 or SLC16A3 or SLC16A1 or SLC16A4 or SLC16A5 | 12739169
HMR_6052 | (R)-3-hydroxybutanoate [cytosol] + butyrate [extracellular] <-> (R)-3-hydroxybutanoate [extracellular] + butyrate [cytosol] | several | - | SLC16A7 or SLC16A3 or SLC16A1 or SLC16A4 or SLC16A5 | 12739169
HMR_6053 | (R)-3-hydroxybutanoate [cytosol] + retinoate [extracellular] <-> (R)-3-hydroxybutanoate [extracellular] + retinoate [cytosol] | several | - | SLC16A7 or SLC16A3 or SLC16A1 or SLC16A4 or SLC16A5 | 12739169
HMR_6005 | acetoacetate [cytosol] + retinoate [extracellular] <-> acetoacetate [extracellular] + retinoate [cytosol] | several | - | SLC16A7 or SLC16A3 or SLC16A1 or SLC16A4 or SLC16A5 | 12739169
HMR_4976 | acetoacetate [extracellular] + H+ [extracellular] -> acetoacetate [cytosol] + H+ [cytosol] | several | - | SLC16A7 or SLC16A3 or SLC16A1 or SLC16A4 or SLC16A5 | 12107270, 12739169, 12829793, 17173541, 17245649, 18305372, 18375207, 8476015, 8557697, 9786900
HMR_6000 | acetoacetate [cytosol] + pyruvate [extracellular] <-> acetoacetate [extracellular] + pyruvate [cytosol] | several | - | SLC16A7 or SLC16A3 or SLC16A1 or SLC16A4 or SLC16A5 | 12739169
HMR_6002 | acetoacetate [cytosol] + formate [extracellular] <-> acetoacetate [extracellular] + formate [cytosol] | several | - | SLC16A7 or SLC16A3 or SLC16A1 or SLC16A4 or SLC16A5 | 12739169
HMR_6003 | acetoacetate [cytosol] + propanoate [extracellular] <-> acetoacetate [extracellular] + propanoate [cytosol] | several | - | SLC16A7 or SLC16A3 or SLC16A1 or SLC16A4 or SLC16A5 | 12739169
HMR_6004 | acetoacetate [extracellular] + L-lactate [cytosol] <-> acetoacetate [cytosol] + L-lactate [extracellular] | several | - | SLC16A7 or SLC16A3 or SLC16A1 or SLC16A4 or SLC16A5 | 12739169
HMR_6025 | acetoacetate [extracellular] + AKG [cytosol] <-> acetoacetate [cytosol] + AKG [extracellular] | several | - | SLC16A7 or SLC16A3 or SLC16A1 or SLC16A4 or SLC16A5 | 12739169
HMR_6046 | acetoacetate [cytosol] + butyrate [extracellular] <-> acetoacetate [extracellular] + butyrate [cytosol] | several | - | SLC16A7 or SLC16A3 or SLC16A1 or SLC16A4 or SLC16A5 | 12739169
HMR_0155 | butyrate [extracellular] <-> butyrate [cytosol] | several | - | SLC27A1 or SLC27A3 or FABP1 or FABP5 or SLC27A4 or FABP6 | -
HMR_6019 | butyrate [cytosol] + pyruvate [extracellular] <-> butyrate [extracellular] + pyruvate [cytosol] | several | - | SLC16A7 or SLC16A3 or SLC16A1 or SLC16A4 or SLC16A5 | 12739169
HMR_6027 | AKG [cytosol] + butyrate [extracellular] <-> AKG [extracellular] + butyrate [cytosol] | several | - | SLC16A7 or SLC16A3 or SLC16A1 or SLC16A4 or SLC16A5 | 12739169
HMR_6023 | AKG [cytosol] + formate [extracellular] <-> AKG [extracellular] + formate [cytosol] | several | - | SLC16A7 or SLC16A3 or SLC16A1 or SLC16A4 or SLC16A5 | 12739169
HMR_6024 | AKG [cytosol] + propanoate [extracellular] <-> AKG [extracellular] + propanoate [cytosol] | several | - | SLC16A7 or SLC16A3 or SLC16A1 or SLC16A4 or SLC16A5 | 12739169
HMR_6026 | AKG [cytosol] + L-lactate [extracellular] <-> AKG [extracellular] + L-lactate [cytosol] | several | - | SLC16A7 or SLC16A3 or SLC16A1 or SLC16A4 or SLC16A5 | 12739169
HMR_6028 | AKG [cytosol] + retinoate [extracellular] <-> AKG [extracellular] + retinoate [cytosol] | several | - | SLC16A7 or SLC16A3 or SLC16A1 or SLC16A4 or SLC16A5 | 12739169
HMR_6020 | pyruvate [cytosol] + retinoate [extracellular] <-> pyruvate [extracellular] + retinoate [cytosol] | several | - | SLC16A7 or SLC16A3 or SLC16A1 or SLC16A4 or SLC16A5 | 12739169
HMR_4928 | H+ [extracellular] + pyruvate [extracellular] -> H+ [cytosol] + pyruvate [cytosol] | several | - | SLC16A7 or SLC16A3 or SLC16A1 or SLC16A4 or SLC16A5 | 12739169, 18305372
HMR_6015 | acetate [cytosol] + pyruvate [extracellular] <-> acetate [extracellular] + pyruvate [cytosol] | several | - | SLC16A7 or SLC16A3 or SLC16A1 or SLC16A4 or SLC16A5 | 12739169
HMR_6031 | acetate [cytosol] + formate [extracellular] <-> acetate [extracellular] + formate [cytosol] | several | - | SLC16A7 or SLC16A3 or SLC16A1 or SLC16A4 or SLC16A5 | 12739169